One subsystem of Bifidobacterium_longum_subsp__infantis_ATCC_15697_=_JCM_1222_SEED_model (Waschina/gapseqEval), a genome-scale metabolic model of Bifidobacterium longum: 11 reactions and 12 genes.
The model file names no subsystems; reactions are grouped by the subsystem or pathway that their identifiers have in BiGG, VMH, KEGG or MetaCyc, so a group may be only a fragment of its pathway.

- H2O + N-Acetyl-D-glucosamine 6-phosphate ⇌ Acetate + D-Glucosamine phosphate in the cytosol_0. N-Acetyl-D-glucosamine-6-phosphate amidohydrolase (EC 3.5.1.25), encoded by fig|391904.5.peg.885.
- H2O + D-Glucosamine phosphate → NH3 + D-fructose-6-phosphate in the cytosol_0. D glucosamine 6 phosphate aminohydrolase ketol isomerizing (EC 3.5.99.6), encoded by fig|391904.5.peg.884.
- D-Glucosamine1-phosphate ⇌ D-Glucosamine phosphate in the cytosol_0. D-Glucosamine 1-phosphate 1,6-phosphomutase (EC 5.4.2.10), encoded by fig|391904.5.peg.2047.
- UDP-glucose ⇌ H2O + UDP-4-oxo-6-deoxy-D-glucose in the cytosol_0. UDP glucose 4 6 hydro lyase UDP 4 dehydro 6 deoxy D glucose forming (EC 4.2.1.76), encoded by fig|391904.5.peg.656.
- N-Acetyl-D-glucosamine 6-phosphate ⇌ N-Acetylmannosamine 6-phosphate in the cytosol_0. N-Acetyl-D-glucosamine 6-phosphate 2-epimerase (EC 5.1.3.9), encoded by fig|391904.5.peg.631.
- NADP + UDP-MurNAc ⇌ NADPH + H+ + UDP-N-acetylglucosamine enolpyruvate in the cytosol_0. UDP-N-acetylmuramate:NADP+ oxidoreductase (EC 1.1.1.158, 1.3.1.98), encoded by fig|391904.5.peg.2263.
- UDP-N-acetylglucosamine + Phosphoenolpyruvate ⇌ Phosphate + UDP-N-acetylglucosamine enolpyruvate in the cytosol_0. Phosphoenolpyruvate UDP N acetyl D glucosamine 1 carboxyvinyl transferase (EC 2.5.1.7), encoded by fig|391904.5.peg.2332.
- Acetyl-CoA + D-Glucosamine1-phosphate → CoA + H+ + N-Acetyl-D-glucosamine1-phosphate in the cytosol_0. Acetyl-CoA:D-glucosamine-1-phosphate N-acetyltransferase (EC 2.3.1.157), encoded by fig|391904.5.peg.1736 and fig|391904.5.peg.1736.
- UTP + N-Acetyl-D-glucosamine1-phosphate ⇌ PPi + UDP-N-acetylglucosamine in the cytosol_0. UTP:N-acetyl-alpha-D-glucosamine-1-phosphate uridylyltransferase (EC 2.7.7.23), encoded by (fig|391904.5.peg.1736 and fig|391904.5.peg.1736) or fig|391904.5.peg.1602.
- UDP-N-acetylglucosamine ⇌ UDP-N-acetyl-D-galactosamine in the cytosol_0. UDP-N-acetyl-D-glucosamine 4-epimerase (EC 5.1.3.2, 5.1.3.7), encoded by fig|391904.5.peg.2181 or fig|391904.5.peg.523.
- N-Acetyl-D-glucosamine ⇌ N-Acetyl-D-mannosamine in the cytosol_0. N acetyl D glucosamine 2 epimerase (EC 2.7.1.59, 5.1.3.8), encoded by fig|391904.5.peg.878.

Genes: fig|391904.5.peg.2181, fig|391904.5.peg.523, fig|391904.5.peg.885, fig|391904.5.peg.884, fig|391904.5.peg.656, fig|391904.5.peg.631, fig|391904.5.peg.2263, fig|391904.5.peg.2332, fig|391904.5.peg.1736, fig|391904.5.peg.878, fig|391904.5.peg.2047, fig|391904.5.peg.1602

Subsystem: Amino sugar and nucleotide sugar metabolism